Glycolysis / Gluconeogenesis in Lactobacillus acetotolerans
Subsystem of Lactobacillus acetotolerans strain UBA5470 (Tjmoutinho/Lactobacillus), a genome-scale metabolic model of Lactobacillus acetotolerans. It holds 14 reactions and 19 genes.
The model file names no subsystems; reactions are grouped by the subsystem or pathway that their identifiers have in BiGG, VMH, KEGG or MetaCyc, so a group may be only a fragment of its pathway.

1. ITP:oxaloacetate carboxy-lyase (adding ITP; phosphoenolpyruvate-forming) (rxn00519_c), EC 4.1.1.32
   Oxaloacetate + ITP <=> CO2 + Phosphoenolpyruvate + IDP  (cytosol)
   Genes: 1600_._26_._peg_._101

2. ATP:pyruvate 2-O-phosphotransferase (rxn00148_c), EC 2.7.1.40
   ATP + Pyruvate <=> ADP + Phosphoenolpyruvate + H+  (cytosol)
   Genes: 1600_._26_._peg_._117

3. 2-phospho-D-glycerate hydro-lyase (phosphoenolpyruvate-forming) (rxn00459_c), EC 4.2.1.11
   2-Phospho-D-glycerate <=> H2O + Phosphoenolpyruvate  (cytosol)
   Genes: 1600_._26_._peg_._837 or 1600_._26_._peg_._929

4. Salicin 6-phosphate glucohydrolase (rxn03482_c), EC 3.2.1.86
   H2O + Salicin-6P => beta-D-Glucose 6-phosphate + Saligenin  (cytosol)
   Genes: (1600_._26_._peg_._387 or 1600_._26_._peg_._451 or 1600_._26_._peg_._667 or 1600_._26_._peg_._99) or (1600_._26_._peg_._387 or 1600_._26_._peg_._451 or 1600_._26_._peg_._667 or 1600_._26_._peg_._99)

5. beta-D-Glucose 6-phosphate ketol-isomerase (rxn02380_c), EC 5.3.1.9
   beta-D-Glucose 6-phosphate <=> D-fructose-6-phosphate  (cytosol)
   Genes: 1600_._26_._peg_._952

6. alpha-D-Glucose 6-phosphate ketol-isomerase (rxn01977_c), EC 5.1.3.15, 5.3.1.9
   D-glucose-6-phosphate <=> beta-D-Glucose 6-phosphate  (cytosol)
   Genes: 1600_._26_._peg_._952

7. D-Glyceraldehyde-3-phosphate:NAD+ oxidoreductase(phosphorylating) (rxn00781_c), EC 1.2.1.12, 1.2.1.59
   NAD + Phosphate + Glyceraldehyde3-phosphate <=> NADH + H+ + 1,3-Bisphospho-D-glycerate  (cytosol)
   Genes: 1600_._26_._peg_._679

8. ATP:3-phospho-D-glycerate 1-phosphotransferase (rxn01100_c), EC 2.7.2.3
   ATP + 3-Phosphoglycerate <=> ADP + 1,3-Bisphospho-D-glycerate  (cytosol)
   Genes: 1600_._26_._peg_._678

9. GTP:oxaloacetate carboxy-lyase (adding GTP;phosphoenolpyruvate-forming) (rxn00305_c), EC 4.1.1.32
   Oxaloacetate + GTP => CO2 + GDP + Phosphoenolpyruvate  (cytosol)
   Genes: 1600_._26_._peg_._101

10. (S)-Lactate:NAD+ oxidoreductase (rxn00499_c), EC 1.1.1.27
   NAD + L-Lactate <=> NADH + Pyruvate + H+  (cytosol)
   Genes: (1600_._26_._peg_._1105 or 1600_._26_._peg_._288 or 1600_._26_._peg_._571) or (1600_._26_._peg_._1105 or 1600_._26_._peg_._288 or 1600_._26_._peg_._571)

11. D-glyceraldehyde-3-phosphate aldose-ketose-isomerase (rxn00747_c), EC 5.3.1.1
   Glyceraldehyde3-phosphate <=> Glycerone-phosphate  (cytosol)
   Genes: 1600_._26_._peg_._284 or 1600_._26_._peg_._677

12. Arbutin 6-phosphate glucohydrolase (rxn03481_c), EC 3.2.1.86
   H2O + Arbutin-6P => Quinol + beta-D-Glucose 6-phosphate  (cytosol)
   Genes: (1600_._26_._peg_._387 or 1600_._26_._peg_._451 or 1600_._26_._peg_._667 or 1600_._26_._peg_._99) or (1600_._26_._peg_._387 or 1600_._26_._peg_._451 or 1600_._26_._peg_._667 or 1600_._26_._peg_._99)

13. 2-Phospho-D-glycerate 2,3-phosphomutase (rxn01106_c), EC 5.4.2.1, 5.4.2.11, 5.4.2.12
   2-Phospho-D-glycerate <=> 3-Phosphoglycerate  (cytosol)
   Genes: 1600_._26_._peg_._891 or 1600_._26_._peg_._993

14. Ethanol:NAD+ oxidoreductase (rxn00543_c), EC 1.1.1.1, 1.1.1.71
   NAD + Ethanol <=> NADH + H+ + Acetaldehyde  (cytosol)
   Genes: 1600_._26_._peg_._552 or 1600_._26_._peg_._552